Model Exported from COBRA Toolbox (emilpaulitz/PCM): genome-scale metabolic model of an organism or community that the file does not name
File Eucalyptus_grandis.pcm.v1.xml in the GitHub repository emilpaulitz/PCM.

The model has 1382 reactions, 1219 metabolites and 1074 genes. Metabolites by compartment: chloroplast 935, chloroplastMembrane 98, plastoglobuli 96, cytosol 77, outerChloroplastEnvelopeMembrane 12, thylakoidLumen 1.

Subsystems (reactions, genes):
- SLIME pseudo reaction: 210, 0
- Reactions with no subsystem: 102, 178
- lipid remodeling, cold stress: 102, 1
- transport: 82, 0
- export: 52, 0
- 2-Oxocarboxylic acid metabolism: 50, 57
- Nucleotide metabolism: 48, 47
- fatty acid synthesis: 42, 25
- Purine metabolism: 39, 54
- Carotenoid metabolism: 37, 13
- Pyrimidine metabolism: 33, 44
- porphyrin and chlorophyll metabolism: 30, 35
- Cysteine and methionine metabolism: 27, 40
- galactolipid synthesis, prokaryotic pathway: 26, 4
- Arginine and proline metabolism: 25, 60
- import: 25, 0
- Alanine, aspartate and glutamate metabolism: 23, 47
- Valine, leucine and isoleucine biosynthesis: 22, 20
- exchange: 21, 0
- terpenoid backbone biosynthesis: 20, 37
- Aminoacyl-tRNA biosynthesis: 19, 8
- Pyruvate metabolism: 18, 40
- Calvin-Benson cycle: 18, 40
- Starch and sucrose metabolism: 18, 46
- Glycine, serine and threonine metabolism: 17, 34
- Glycolysis / Gluconeogenesis: 16, 43
- Phenylalanine, tyrosine and tryptophan biosynthesis: 15, 26
- Ubiquinone and other terpenoid-quinone biosynthesis: 15, 4
- Valine, leucine and isoleucine degradation: 14, 42
- pseudo reaction: 13, 0
- Nicotinate and nicotinamide metabolism: 13, 42
- Pantothenate and CoA biosynthesis: 12, 15
- Riboflavin metabolism: 12, 7
- Fructose and mannose metabolism: 12, 31
- Histidine metabolism: 12, 12
- Glyoxylate and dicarboxylate metabolism: 11, 23
- MetaCyc:gluconeogenesis I: 11, 32
- MetaCyc:glycolysis I (from glucose 6-phosphate): 11, 32
- MetaCyc:Calvin-Benson-Bassham cycle: 11, 31
- Galactose metabolism: 11, 15
- galactolipid synthesis, eukaryotic pathway: 11, 3
- Phylloquinone biosynthesis: 11, 0
- Butanoate metabolism: 10, 31
- MetaCyc:glycolysis II (from fructose 6-phosphate): 10, 30
- Pentose phosphate pathway: 10, 10
- MetaCyc:L-histidine biosynthesis: 10, 6
- MetaCyc:L-arginine biosynthesis II (acetyl cycle): 10, 17
- glycerophospholipid metabolism: 9, 12
- Propanoate metabolism: 9, 18
- Glucosinolate biosynthesis: 9, 10
- MetaCyc:methylerythritol phosphate pathway II: 9, 14
- Nitrogen metabolism: 8, 9
- Tyrosine metabolism: 8, 23
- Glutathione metabolism: 8, 9
- Lysine biosynthesis: 8, 10
- MetaCyc:Rubisco shunt: 8, 26
- MetaCyc:glycolysis IV: 8, 26
- Oxidative phosphate pentose cycle: 8, 13
- Selenocompound metabolism: 8, 11
- Strigol biosynthesis: 8, 4
- MetaCyc:L-valine biosynthesis: 7, 8
- Lightreactions: 7, 67
- Water-water cycle: 7, 52
- photorespiration: 7, 15
- MetaCyc:L-lysine biosynthesis VI: 7, 9
- MetaCyc:sucrose biosynthesis I (from photosynthesis): 7, 24
- Shikimate Pathway: 7, 10
- MetaCyc:2-carboxy-1,4-naphthoquinol biosynthesis: 7, 0
- Biosynthesis of various nucleotide sugars: 7, 17
- MetaCyc:sucrose biosynthesis II: 6, 20
- MetaCyc:NAD de novo biosynthesis I: 6, 7
- MetaCyc:L-tryptophan biosynthesis: 6, 12
- MetaCyc:L-leucine biosynthesis: 6, 8
- MetaCyc:methylerythritol phosphate pathway I: 6, 8
- terpenoid backbone biosynthesis, MEP/DOXP pathway: 6, 8
- THF biosynthesis: 6, 9
- MetaCyc:tetrahydrofolate biosynthesis II: 6, 13
- cytokinin biosynthesis: 6, 1
- MetaCyc:NAD salvage (plants): 6, 37
- Tryptophan metabolism: 6, 39
- MetaCyc:vitamin E biosynthesis (tocopherols): 6, 4
- MetaCyc:1,4-dihydroxy-2-naphthoate biosynthesis II (plants): 6, 0
- C5-Branched dibasic acid metabolism: 5, 8
- MetaCyc:UDP-N-acetyl-D-glucosamine biosynthesis II: 5, 9
- MetaCyc:TCA cycle variation V (plant): 5, 9
- MetaCyc:flavin biosynthesis I (bacteria and plants): 5, 3
- Inositol phosphate metabolism: 5, 3
- MetaCyc:chorismate biosynthesis from 3-dehydroquinate: 5, 4
- MetaCyc:L-ornithine biosynthesis I: 5, 6
- ABA precursors: 5, 3
- Thiamine metabolism: 5, 3
- MetaCyc:D-galactose degradation I (Leloir pathway): 5, 10
- IMP synthesis: 5, 8
- starch synthesis: 5, 15
- Plastoquinone biosynthesis: 5, 14
- Biotin metabolism: 5, 3
- MetaCyc:adenosine nucleotides degradation I: 5, 9
- MetaCyc:nitrogen remobilization from senescing leaves: 4, 11
- MetaCyc:pyrimidine ribonucleotides interconversion: 4, 2
- MetaCyc:L-citrulline biosynthesis: 4, 10
- MetaCyc:glucose and glucose-1-phosphate degradation: 4, 9
- MetaCyc:guanosine ribonucleotides de novo biosynthesis: 4, 2
- MetaCyc:TCA cycle II (plants and fungi): 4, 9
- MetaCyc:pentose phosphate pathway (oxidative branch) I: 4, 5
- MetaCyc:gamma-glutamyl cycle (plant pathway): 4, 4
- MetaCyc:5-aminoimidazole ribonucleotide biosynthesis I: 4, 4
- MetaCyc:L-arginine biosynthesis I (via L-ornithine): 4, 5
- MetaCyc:urea cycle: 4, 5
- MetaCyc:L-leucine degradation I: 4, 14
- MetaCyc:mevalonate pathway I (eukaryotes and bacteria): 4, 8
- MetaCyc:inosine-5'-phosphate biosynthesis II: 4, 5
- MetaCyc:L-valine degradation I: 4, 25
- MetaCyc:UMP biosynthesis I: 4, 6
- MetaCyc:L-phenylalanine biosynthesis II: 4, 4
- MetaCyc:L-isoleucine degradation I: 4, 13
- MetaCyc:tetrapyrrole biosynthesis I (from glutamate): 4, 6
- MetaCyc:starch biosynthesis: 4, 16
- MetaCyc:sucrose degradation II (sucrose synthase): 4, 12
- MetaCyc:3,8-divinyl-chlorophyllide a biosynthesis I (aerobic, light-dependent): 4, 9
- MetaCyc:heme b biosynthesis I (aerobic): 4, 8
- MetaCyc:dTDP-beta-L-rhamnose biosynthesis: 4, 11
- MetaCyc:stachyose degradation: 4, 6
- starch degradation: 4, 10
- MetaCyc:S-methyl-5-thio-alpha-D-ribose 1-phosphate degradation I: 4, 6
- MetaCyc:pyrimidine deoxyribonucleotides de novo biosynthesis I: 4, 1
- MetaCyc:pyrimidine deoxyribonucleotides de novo biosynthesis II: 4, 1
- MetaCyc:NAD salvage pathway V (PNC V cycle): 4, 35
- Ascorbate and aldarate metabolism: 4, 17
- MetaCyc:Inorganic Nitrogen Assimilation: 3, 13
- MetaCyc:adenosine ribonucleotides de novo biosynthesis: 3, 2
- MetaCyc:GDP-alpha-D-glucose biosynthesis: 3, 9
- MetaCyc:sucrose degradation III (sucrose invertase): 3, 4
- MetaCyc:glyoxylate cycle: 3, 8
- MetaCyc:L-phenylalanine degradation III: 3, 18
- MetaCyc:L-tyrosine biosynthesis II: 3, 2
- MetaCyc:pentose phosphate pathway (non-oxidative branch) I: 3, 8
- MetaCyc:purine deoxyribonucleosides salvage: 3, 3
- MetaCyc:photorespiration I: 3, 6
- MetaCyc:photorespiration III: 3, 6
- MetaCyc:ornithine-citrulline shuttle: 3, 12
- Fatty acid metabolism: 3, 6
- MetaCyc:L-isoleucine biosynthesis I (from threonine): 3, 6
- MetaCyc:seleno-amino acid biosynthesis (plants): 3, 7
- MetaCyc:assimilatory sulfate reduction II: 3, 4
- sulfur assimilation: 3, 4
- MetaCyc:D-galactose detoxification: 3, 6
- lysine synthesis: 3, 4
- diacylglycerol synthesis, chloroplast: 3, 0
- phosphatidylglycerol synthesis, chloroplast: 3, 2
- sulfolipid synthesis, prokaryotic pathway: 3, 3
- MetaCyc:jasmonic acid biosynthesis: 3, 4
- MetaCyc:NAD(P)/NADPH interconversion: 3, 6
- MetaCyc:trans-zeatin biosynthesis: 3, 1
- Exchange and demand reactions: 3, 0
- MetaCyc:pyrimidine ribonucleosides salvage I: 3, 4
- MetaCyc:L-tyrosine degradation I: 3, 20
- Porphyrin metabolism: 3, 6
- Vitamin B6 metabolism: 3, 6
- alpha-Linolenic acid metabolism: 3, 4
- MetaCyc:phytyl diphosphate biosynthesis: 3, 3
- Phenylpropanoid biosynthesis: 3, 12
- MetaCyc:phylloquinol biosynthesis: 3, 1
- MetaCyc:pyrimidine deoxyribonucleosides salvage: 3, 3
- MetaCyc:uracil degradation I (reductive): 3, 2
- Steroid biosynthesis: 3, 15
- MetaCyc:ketogenesis: 3, 9
- Chlorocyclohexane and chlorobenzene degradation: 3, 3
- MetaCyc:allantoin degradation to ureidoglycolate II (ammonia producing): 3, 5
- Cyanoamino acid metabolism: 3, 10
- MetaCyc:L-glutamate degradation IV: 3, 12
- MetaCyc:5-deoxystrigol biosynthesis: 3, 3
- MetaCyc:ammonia assimilation cycle II: 2, 13
- MetaCyc:glutamate-glutamine shuttle: 2, 13
- Isoquinoline alkaloid biosynthesis: 2, 3
- MetaCyc:ammonia assimilation cycle I: 2, 10
- MetaCyc:glutathione-peroxide redox reactions: 2, 3
- MetaCyc:UTP and CTP de novo biosynthesis: 2, 2
- MetaCyc:reactive oxygen species degradation: 2, 6
- MetaCyc:malate-oxaloacetate shuttle II: 2, 5
- MetaCyc:L-homoserine biosynthesis: 2, 5
- MetaCyc:CMP phosphorylation: 2, 1
- MetaCyc:glutathione biosynthesis: 2, 1
- Sulfur metabolism: 2, 2
- MetaCyc:beta-alanine biosynthesis II: 2, 3
- MetaCyc:homocysteine and cysteine interconversion: 2, 3
- MetaCyc:L-citrulline degradation: 2, 4
- MetaCyc:L-threonine biosynthesis: 2, 3
- MetaCyc:L-serine biosynthesis I: 2, 7
- MetaCyc:3-dehydroquinate biosynthesis I: 2, 6
- MetaCyc:GDP-mannose biosynthesis: 2, 4
- MetaCyc:L-Ndelta-acetylornithine biosynthesis: 2, 1
- MetaCyc:L-arginine degradation VI (arginase 2 pathway): 2, 1
- MetaCyc:L-proline biosynthesis III (from L-ornithine): 2, 1
- MetaCyc:beta-carotene biosynthesis: 2, 2
- MetaCyc:L-methionine biosynthesis II: 2, 5
- MetaCyc:S-adenosyl-L-methionine salvage II: 2, 6
- MetaCyc:violaxanthin, antheraxanthin and zeaxanthin interconversion: 2, 2
- MetaCyc:neoxanthin biosynthesis: 2, 2
- MetaCyc:zeaxanthin biosynthesis: 2, 2
- Lysine degradation: 2, 7
- MetaCyc:UDP-alpha-D-glucose biosynthesis: 2, 8
- MetaCyc:cyanate degradation: 2, 2
- MetaCyc:assimilatory sulfate reduction IV: 2, 3
- THF recycling: 2, 3
- NAD synthesis: 2, 1
- lysophosphatidic acid synthesis, chloroplast: 2, 0
- phosphatidic acid synthesis, chloroplast: 2, 0
- sulfolipid synthesis, eukaryotic pathway: 2, 2
- glycerolipid metabolism: 2, 5
- oxylipin metabolism: 2, 2
- MetaCyc:trans, trans-farnesyl diphosphate biosynthesis: 2, 0
- MetaCyc:polyisoprenoid biosynthesis: 2, 1
- MetaCyc:alpha-carotene biosynthesis: 2, 2
- MetaCyc:4-aminobenzoate biosynthesis I: 2, 8
- MetaCyc:nitric oxide biosynthesis I (plants): 2, 1
- MetaCyc:gamma-glutamyl cycle: 2, 3
- MetaCyc:pyrimidine salvage pathway: 2, 3
- MetaCyc:methylglyoxal degradation I: 2, 2
- MetaCyc:methylglyoxal degradation VIII: 2, 2
- MetaCyc:lysine degradation II: 2, 4
- MetaCyc:pyrimidine deoxyribonucleotide phosphorylation: 2, 1
- MetaCyc:tetrahydrofolate biosynthesis I: 2, 1
- MetaCyc:trans-lycopene biosynthesis II (oxygenic phototrophs and green sulfur bacteria): 2, 3
- Salicylic acid biosynthesis: 2, 0
- MetaCyc:mannitol degradation II: 2, 3
- MetaCyc:UTP and CTP dephosphorylation I: 2, 1
- Zeatin biosynthesis: 2, 1
- MetaCyc:phosphopantothenate biosynthesis I: 2, 3
- Degradation of aromatic compounds: 2, 2
- Phosphonate and phosphinate metabolism: 2, 5
- Styrene degradation: 2, 37
- MetaCyc:mannitol biosynthesis: 2, 4
- MetaCyc:coenzyme A biosynthesis II (eukaryotic): 2, 2
- MetaCyc:pseudouridine degradation: 2, 9
- MetaCyc:allantoin degradation to glyoxylate II: 2, 3
- MetaCyc:biotin biosynthesis from 8-amino-7-oxononanoate I: 2, 2
- Polyketide sugar unit biosynthesis: 2, 3
- MetaCyc:6-hydroxymethyl-dihydropterin diphosphate biosynthesis I: 2, 4
- MetaCyc:allantoin degradation to ureidoglycolate I (urea producing): 2, 2
- MetaCyc:4-aminobutanoate degradation I: 2, 5
- MetaCyc:S-methyl-5'-thioadenosine degradation I: 2, 4
- MetaCyc:cyanide detoxification I: 2, 6
- Pentose and glucuronate interconversions: 2, 5
- Sphingolipid metabolism: 2, 5
- MetaCyc:L-glutamate biosynthesis V: 1, 5
- MetaCyc:L-glutamate biosynthesis IV: 1, 2
- MetaCyc:glycine degradation: 1, 2
- MetaCyc:ethanol degradation II: 1, 3
- MetaCyc:L-glutamine degradation I: 1, 7
- MetaCyc:superoxide radicals degradation: 1, 4
- MetaCyc:malate-oxaloacetate shuttle I: 1, 3
- MetaCyc:L-aspartate biosynthesis: 1, 6
- MetaCyc:L-aspartate degradation I: 1, 6
- MetaCyc:glycerol-3-phosphate shuttle: 1, 5
- MetaCyc:L-cysteine biosynthesis I: 1, 2
- MetaCyc:adenosine deoxyribonucleotides de novo biosynthesis I: 1, 1
- MetaCyc:photosynthesis light reactions I (plastocyanin): 1, 2
- MetaCyc:L-phenylalanine biosynthesis III (cytosolic, plants): 1, 3
- MetaCyc:gallate biosynthesis: 1, 0
- MetaCyc:L-proline biosynthesis I (from L-glutamate): 1, 0
- MetaCyc:L-proline degradation I: 1, 0
- MetaCyc:abscisic acid biosynthesis: 1, 1
- MetaCyc:ascorbate glutathione cycle: 1, 3
- MetaCyc:CO2 fixation into oxaloacetate (anaplerotic): 1, 1
- MetaCyc:sulfate activation for sulfonation: 1, 2
- UMP synthesis: 1, 2
- MetaCyc:L-glutamine biosynthesis I: 1, 8
- glutamine synthesis: 1, 8
- MetaCyc:nitrate reduction II (assimilatory): 1, 1
- nitrate assimilation: 1, 1
- pyrophosphate recycling: 1, 1
- PRPP synthesis: 1, 2
- pyruvate decarboxylation: 1, 5
- MetaCyc:UDP-alpha-D-galactose biosynthesis: 1, 0
- UDP-galactose synthesis: 1, 0
- CDP-diacylglycerol synthesis, chloroplast: 1, 0
- phosphatidylglycerophosphate synthesis, chloroplast: 1, 1
- MetaCyc:sulfoquinovosyl diacylglycerol biosynthesis: 1, 3
- lipid remodeling, heat shock stress: 1, 0
- MetaCyc:geranyl diphosphate biosynthesis: 1, 0
- MetaCyc:geranylgeranyl diphosphate biosynthesis: 1, 1
- MetaCyc:plaunotol biosynthesis: 1, 1
- Redox cofactors: 1, 1
- MetaCyc:lutein biosynthesis: 1, 2
- MetaCyc:L-asparagine biosynthesis I: 1, 0
- MetaCyc:adenine and adenosine salvage II: 1, 1
- MetaCyc:3-(4-hydroxyphenyl)pyruvate biosynthesis: 1, 10
- MetaCyc:glutathione degradation: 1, 1
- MetaCyc:phytate degradation I: 1, 1
- MetaCyc:D-myo-inositol (1,4,5)-trisphosphate degradation: 1, 1
- MetaCyc:myo-inositol biosynthesis: 1, 1
- MetaCyc:guanosine deoxyribonucleotides de novo biosynthesis I: 1, 1
- MetaCyc:lysine degradation III: 1, 2
- MetaCyc:thiamine diphosphate biosynthesis IV (eukaryotes): 1, 1
- MetaCyc:detoxification of reactive carbonyls in chloroplasts: 1, 4
- MetaCyc:methylglyoxal degradation III: 1, 4
- MetaCyc:selenate reduction: 1, 2
- MetaCyc:rubber biosynthesis: 1, 1
- Carotenoid biosynthesis: 1, 2
- MetaCyc:D-sorbitol degradation I: 1, 2
- MetaCyc:nonaprenyl diphosphate biosynthesis II: 1, 1
- MetaCyc:salicylate biosynthesis I: 1, 0
- MetaCyc:salicylate biosynthesis II: 1, 0
- MetaCyc:pyrimidine nucleobases salvage I: 1, 1
- MetaCyc:L-alanine degradation II (to D-lactate): 1, 2
- MetaCyc:L-glutamate degradation I: 1, 2
- MetaCyc:vitamin E biosynthesis (tocotrienols): 1, 1
- MetaCyc:monoterpene biosynthesis: 1, 5
- Monoterpenoid biosynthesis: 1, 5
- Metabolism of xenobiotics by cytochrome P450: 1, 1
- MetaCyc:phytosterol biosynthesis (plants): 1, 1
- Benzoate degradation: 1, 2
- MetaCyc:L-arginine degradation I (arginase pathway): 1, 1
- MetaCyc:L-ornithine biosynthesis II: 1, 1
- MetaCyc:guanosine nucleotides degradation I: 1, 1
- MetaCyc:guanosine nucleotides degradation II: 1, 1
- MetaCyc:eumelanin biosynthesis: 1, 2
- MetaCyc:salidroside biosynthesis: 1, 3
- MetaCyc:cytokinin-O-glucosides biosynthesis: 1, 1
- Pinene, camphor and geraniol degradation: 1, 3
- MetaCyc:plastoquinol-9 biosynthesis I: 1, 1
- Sesquiterpenoid and triterpenoid biosynthesis: 1, 1
- Flavonoid biosynthesis: 1, 5
- MetaCyc:octaprenyl diphosphate biosynthesis: 1, 13
- MetaCyc:L-arginine degradation X (arginine monooxygenase pathway): 1, 28
- MetaCyc:indole-3-acetate biosynthesis II: 1, 28
- MetaCyc:pyrimidine deoxyribonucleotides dephosphorylation: 1, 0
- MetaCyc:1D-myo-inositol hexakisphosphate biosynthesis III (Spirodela polyrrhiza): 1, 0
- MetaCyc:UDP-beta-L-arabinose biosynthesis I (from UDP-alpha-D-xylose): 1, 4
- MetaCyc:UDP-alpha-D-galacturonate biosynthesis I (from UDP-D-glucuronate): 1, 9
- MetaCyc:phosphatidylethanolamine biosynthesis II: 1, 5
- MetaCyc:pyrimidine ribonucleosides salvage II: 1, 2
- MetaCyc:UDP-alpha-D-xylose biosynthesis: 1, 9
- MetaCyc:urea degradation II: 1, 1
- MetaCyc:GDP-L-fucose biosynthesis II (from L-fucose): 1, 2
- Aminobenzoate degradation: 1, 0
- MetaCyc:VTC2 cycle: 1, 3
- MetaCyc:UDP-alpha-D-galacturonate biosynthesis II (from D-galacturonate): 1, 2
- Steroid hormone biosynthesis: 1, 16
- Anthocyanin biosynthesis: 1, 22
- MetaCyc:anthocyanidin modification (Arabidopsis): 1, 22
- MetaCyc:GDP-L-fucose biosynthesis I (from GDP-D-mannose): 1, 2
- MetaCyc:L-asparagine degradation I: 1, 8
- MetaCyc:guanine and guanosine salvage III: 1, 0
- MetaCyc:4-aminobutanoate degradation IV: 1, 3
- MetaCyc:pyruvate fermentation to (S)-lactate: 1, 2
- MetaCyc:heme a biosynthesis: 1, 1
- Lipopolysaccharide biosynthesis: 1, 2
- MetaCyc:fructose 2,6-bisphosphate biosynthesis: 1, 4
- MetaCyc:cyanide degradation: 1, 2
- MetaCyc:cinnamate esters biosynthesis: 1, 19
- MetaCyc:D-mannose degradation I: 1, 2
- MetaCyc:coniferin metabolism: 1, 0
- MetaCyc:glycerol degradation I: 1, 2
- MetaCyc:UDP-beta-L-rhamnose biosynthesis: 1, 3
- MetaCyc:L-serine biosynthesis II: 1, 2
- MetaCyc:UDP-alpha-D-glucuronate biosynthesis (from myo-inositol): 1, 1
- MetaCyc:trehalose biosynthesis I: 1, 13
- MetaCyc:glycine biosynthesis: 1, 2
- MetaCyc:UDP-alpha-D-glucuronate biosynthesis (from UDP-glucose): 1, 4
- MetaCyc:L-methionine degradation I (to L-homocysteine): 1, 2
- MetaCyc:sphingolipid biosynthesis (plants): 1, 3

Biomass reaction BiomassRxn (biomass): 5 H2O, water + 10 Adenosine 5-triphosphate + Nicotinamide adenine dinucleotide + 6 Nicotinamide adenine dinucleotide phosphate - reduced + 2.5 O2, oxygen + Glucose + 5 H+, proton + Pigments + Proteins + Lipid + Starch, X+5 glucose units + Secondary metabolites and precursors prod. in chloroplast => 5 Nicotinamide adenine dinucleotide phosphate + 10 Adenosine 5-diphosphate + 10 Orthophosphate

Biomass reaction PigmentPool (biomass): 0.1305 beta-Carotene + [PR010401] Chlorophyll_a + 0.3212 [PR010401] Chlorophyll_b + 0.0112 Zeaxanthin + 0.0112 Antheraxanthin + 0.1497 Lutein + 0.0596 neoxanthin + 0.0112 Violaxanthin => Pigments